One subsystem of TBE6-bin-10_model_KBase_model (celawson87/reverseEcology), a genome-scale metabolic model of an organism or community that the file does not name: 10 reactions and 11 genes.
The model file names no subsystems; reactions are grouped by the subsystem or pathway that their identifiers have in BiGG, VMH, KEGG or MetaCyc, so a group may be only a fragment of its pathway.

- Methylisocitrate ⇌ Pyruvate + Succinate in the cytosol_0. 2S 3R 3 hydroxybutane 1 2 3 tricarboxylate pyruvate lyase succinate forming (EC 4.1.3.30), encoded by TBE6-bin-10.genome.CDS.5396.
- Pyruvate + Malonyl-CoA ⇌ Acetyl-CoA + Oxaloacetate in the cytosol_0. Malonyl CoA pyruvate carboxytransferase (EC 2.1.3.1), encoded by TBE6-bin-10.genome.CDS.3185 or TBE6-bin-10.genome.CDS.4488.
- Acetate + Acetoacetyl-CoA ⇌ Acetyl-CoA + Acetoacetate in the cytosol_0. Acetoacetyl-CoA:acetate CoA-transferase (EC 2.8.3.-, 2.8.3.8), encoded by TBE6-bin-10.genome.CDS.3327.
- Pyruvate + D-methylmalonyl-CoA ⇌ Oxaloacetate + Propionyl-CoA in the cytosol_0. (S)-2-Methyl-3-oxopropanoyl-CoA:pyruvate carboxyltransferase (EC 2.1.3.1), encoded by TBE6-bin-10.genome.CDS.4488 or TBE6-bin-10.genome.CDS.3185.
- Phosphate + Propionyl-CoA ⇌ CoA + Propionyl phosphate in the cytosol_0. propanoyl CoA phosphate propanoyltransferase (EC 2.3.1.-, 2.3.1.222, 2.3.1.8), encoded by TBE6-bin-10.genome.CDS.3024 or TBE6-bin-10.genome.CDS.4716.
- ATP + CoA + Propionate ⇌ ADP + Phosphate + Propionyl-CoA in the cytosol_0. Propanoate:CoA ligase (ADP-forming) (EC 6.2.1.13), encoded by (TBE6-bin-10.genome.CDS.4288) and (TBE6-bin-10.genome.CDS.5107).
- NADP + CoA + 3-Oxopropanoate ⇌ NADPH + H+ + Malonyl-CoA in the cytosol_0. 3 oxopropanoate NADP oxidoreductase CoA malonylating (EC 1.2.1.-, 1.2.1.18, 1.2.1.75), encoded by TBE6-bin-10.genome.CDS.5709.
- PPi + Propionyladenylate → ATP + Propionate in the cytosol_0. ATP propanoate adenylyltransferase (EC 6.2.1.1, 6.2.1.17), encoded by TBE6-bin-10.genome.CDS.5107.
- CoA + Propionyladenylate → AMP + H+ + Propionyl-CoA in the cytosol_0. Propionyladenylate CoA propionyltransferase (EC 6.2.1.1, 6.2.1.17), encoded by TBE6-bin-10.genome.CDS.5107.
- NAD + 2-Hydroxybutyrate ⇌ NADH + H+ + 2-Oxobutyrate in the cytosol_0. 2-Hydroxybutyrate:NAD+ oxidoreductase (EC 1.1.1.27), encoded by TBE6-bin-10.genome.CDS.3841 or TBE6-bin-10.genome.CDS.4453.

Genes: TBE6-bin-10.genome.CDS.3185, TBE6-bin-10.genome.CDS.4488, TBE6-bin-10.genome.CDS.5396, TBE6-bin-10.genome.CDS.5709, TBE6-bin-10.genome.CDS.3024, TBE6-bin-10.genome.CDS.4716, TBE6-bin-10.genome.CDS.5107, TBE6-bin-10.genome.CDS.4288, TBE6-bin-10.genome.CDS.3327, TBE6-bin-10.genome.CDS.3841, TBE6-bin-10.genome.CDS.4453

Subsystem: Propanoate metabolism